candida_albicans (mohammadmirhakkak/Candida-albicans-microbiome-interaction): Pentose phosphate pathway
Organism: Candida albicans
4 reactions and 2 genes.
The model file names no subsystems; reactions are grouped by the subsystem or pathway that their identifiers have in BiGG, VMH, KEGG or MetaCyc, so a group may be only a fragment of its pathway.

1. ATP:2-dehydro-3-deoxy-D-gluconate 6-phosphotransferase
   ATP + 2-dehydro-3-deoxy-D-gluconate <=> ADP + 2-dehydro-3-deoxy-D-gluconate-6-phosphate  (cytosol)

2. beta-D-Glucose:NAD+ 1-oxoreductase
   NAD(+) + beta-D-glucose => NADH + D-glucono-1,5-lactone  (cytosol)

3. Sedoheptulose-7-phosphate:D-glyceraldehyde-3-phosphate
   D-glyceraldehyde 3-phosphate + sedoheptulose 7-phosphate <=> D-fructose 6-phosphate + D-erythrose 4-phosphate  (cytosol)
   Genes: TAL1

4. beta-D-Glucose-6-phosphate:NADP+ 1-oxoreductase
   NADP(+) + beta-D-glucose 6-phosphate => NADPH + 6-O-phosphono-D-glucono-1,5-lactone  (cytosol)
   Genes: ZWF1